AGORA2 Erysipelotrichaceae nov ERR1203923: Fatty acid synthesis
Organism: Erysipelotrichaceae nov ERR1203923
87 reactions and 9 genes.

reaction | equation | compartment | EC | gene rule | PMID
3-oxoacyl-[acyl-carrier-protein] synthase (n-C10:0) | H+ + Malonyl-[acyl-carrier protein] + Octanoyl-ACP (n-C8:0ACP) => 3-Oxodecanoyl-[acyl-carrier protein] + acyl carrier protein + CO2 | cytosol | 2.3.1.41 | ERR1203923.contigs.RAST.CDS.1586 and ERR1203923.contigs.RAST.CDS.1581 | -
3-oxoacyl-[acyl-carrier-protein] reductase (n-C10:0) | 3-Oxodecanoyl-[acyl-carrier protein] + H+ + NADPH <=> (R)-3-Hydroxydecanoyl-[acyl-carrier protein] + NADP+ | cytosol | 1.1.1.100 | ERR1203923.contigs.RAST.CDS.2473 or ERR1203923.contigs.RAST.CDS.4111 or ERR1203923.contigs.RAST.CDS.467 or ERR1203923.contigs.RAST.CDS.998 or ERR1203923.contigs.RAST.CDS.1582 | -
10-methyl-undecanoyl-ACPmalonyl-[acyl-carrier-protein] C-acyltransferase (decarboxylating) | 10-methyl-undecanoyl-ACP + H+ + Malonyl-[acyl-carrier protein] => 12-methyl-3-oxo-tridecanoyl-ACP + acyl carrier protein + CO2 | cytosol | 2.3.1.41 | ERR1203923.contigs.RAST.CDS.1581 and ERR1203923.contigs.RAST.CDS.1586 | -
12-methyl-3-oxo-tridecanoyl-ACPNADP+ oxidoreductase | 12-methyl-3-oxo-tridecanoyl-ACP + H+ + NADPH <=> 12-methyl-3-hydroxy-tridecanoyl-ACP + NADP+ | cytosol | 1.1.1.100 | ERR1203923.contigs.RAST.CDS.467 or ERR1203923.contigs.RAST.CDS.998 or ERR1203923.contigs.RAST.CDS.4111 or ERR1203923.contigs.RAST.CDS.2473 or ERR1203923.contigs.RAST.CDS.1582 | -
3-oxoacyl-[acyl-carrier-protein] synthase (n-C12:0) | Decanoyl-ACP (n-C10:0ACP) + H+ + Malonyl-[acyl-carrier protein] => 3-Oxododecanoyl-[acyl-carrier protein] + acyl carrier protein + CO2 | cytosol | 2.3.1.41 | ERR1203923.contigs.RAST.CDS.1586 and ERR1203923.contigs.RAST.CDS.1581 | -
3-oxoacyl-[acyl-carrier-protein] reductase (n-C12:0) | 3-Oxododecanoyl-[acyl-carrier protein] + H+ + NADPH <=> (R)-3-Hydroxydodecanoyl-[acyl-carrier protein] + NADP+ | cytosol | 1.1.1.100 | ERR1203923.contigs.RAST.CDS.1582 or ERR1203923.contigs.RAST.CDS.467 or ERR1203923.contigs.RAST.CDS.998 or ERR1203923.contigs.RAST.CDS.2473 or ERR1203923.contigs.RAST.CDS.4111 | -
12-methyl-tridecanoyl-ACPmalonyl-[acyl-carrier-protein] C-acyltransferase (decarboxylating) | 12-methyl-tridecanoyl-ACP + H+ + Malonyl-[acyl-carrier protein] => 14-methyl-3-oxo-pentadecanoyl-ACP + acyl carrier protein + CO2 | cytosol | 2.3.1.41 | ERR1203923.contigs.RAST.CDS.1581 and ERR1203923.contigs.RAST.CDS.1586 | -
14-methyl-3-oxo-pentadecanoyl-ACPNADP+ oxidoreductase | 14-methyl-3-oxo-pentadecanoyl-ACP + H+ + NADPH <=> 14-methyl-3-hydroxy-pentadecanoyl-ACP + NADP+ | cytosol | 1.1.1.100 | ERR1203923.contigs.RAST.CDS.1582 or ERR1203923.contigs.RAST.CDS.998 or ERR1203923.contigs.RAST.CDS.467 or ERR1203923.contigs.RAST.CDS.2473 or ERR1203923.contigs.RAST.CDS.4111 | -
3-oxoacyl-[acyl-carrier-protein] synthase (n-C14:0) | Dodecanoyl-ACP (n-C12:0ACP) + H+ + Malonyl-[acyl-carrier protein] => 3-Oxotetradecanoyl-[acyl-carrier protein] + acyl carrier protein + CO2 | cytosol | 2.3.1.41 | ERR1203923.contigs.RAST.CDS.1586 and ERR1203923.contigs.RAST.CDS.1581 | -
3-oxoacyl-[acyl-carrier-protein] reductase (n-C14:0) | 3-Oxotetradecanoyl-[acyl-carrier protein] + H+ + NADPH <=> (R)-3-Hydroxytetradecanoyl-[acyl-carrier protein] + NADP+ | cytosol | 1.1.1.100 | ERR1203923.contigs.RAST.CDS.467 or ERR1203923.contigs.RAST.CDS.998 or ERR1203923.contigs.RAST.CDS.2473 or ERR1203923.contigs.RAST.CDS.4111 or ERR1203923.contigs.RAST.CDS.1582 | -
3-oxoacyl-[acyl-carrier-protein] synthase (n-C16:0) | H+ + Malonyl-[acyl-carrier protein] + Myristoyl-ACP (n-C14:0ACP) => 3-Oxohexadecanoyl-[acyl-carrier protein] + acyl carrier protein + CO2 | cytosol | 2.3.1.41 | ERR1203923.contigs.RAST.CDS.1586 and ERR1203923.contigs.RAST.CDS.1581 | -
3-oxoacyl-[acyl-carrier-protein] reductase (n-C16:0) | 3-Oxohexadecanoyl-[acyl-carrier protein] + H+ + NADPH <=> R-3-hydroxypalmitoyl-[acyl-carrier protein] + NADP+ | cytosol | 1.1.1.100 | ERR1203923.contigs.RAST.CDS.4111 or ERR1203923.contigs.RAST.CDS.2473 or ERR1203923.contigs.RAST.CDS.467 or ERR1203923.contigs.RAST.CDS.998 or ERR1203923.contigs.RAST.CDS.1582 | -
3-oxoacyl-[acyl-carrier-protein] synthase (n-C18:0) | H+ + Malonyl-[acyl-carrier protein] + Palmitoyl-ACP (n-C16:0ACP) => 3-Oxooctadecanoyl-[acyl-carrier protein] + acyl carrier protein + CO2 | cytosol | 2.3.1.41 | ERR1203923.contigs.RAST.CDS.1586 and ERR1203923.contigs.RAST.CDS.1581 | -
3-oxoacyl-[acyl-carrier-protein] reductase (n-C18:0) | 3-Oxooctadecanoyl-[acyl-carrier protein] + H+ + NADPH <=> (R)-3-Hydroxyoctadecanoyl-[acyl-carrier protein] + NADP+ | cytosol | 1.1.1.100 | ERR1203923.contigs.RAST.CDS.4111 or ERR1203923.contigs.RAST.CDS.2473 or ERR1203923.contigs.RAST.CDS.998 or ERR1203923.contigs.RAST.CDS.467 or ERR1203923.contigs.RAST.CDS.1582 | -
2-methylpropionyl-ACPmalonyl-[acyl-carrier-protein] C-acyltransferase (decarboxylating) | 2-methylpropionyl-ACP,isobutyryl-ACP + H+ + Malonyl-[acyl-carrier protein] => 4-methyl-3-oxo-pentanoyl-ACP + acyl carrier protein + CO2 | cytosol | 2.3.1.41 | ERR1203923.contigs.RAST.CDS.1586 and ERR1203923.contigs.RAST.CDS.1581 | -
4-methyl-3-oxo-pentanoyl-ACPNADP+ oxidoreductase | 4-methyl-3-oxo-pentanoyl-ACP + H+ + NADPH <=> 4-methyl-3-hydroxy-pentanoyl-ACP + NADP+ | cytosol | 1.1.1.100 | ERR1203923.contigs.RAST.CDS.467 or ERR1203923.contigs.RAST.CDS.998 or ERR1203923.contigs.RAST.CDS.2473 or ERR1203923.contigs.RAST.CDS.4111 or ERR1203923.contigs.RAST.CDS.1582 | -
3-methylbutanoyl-ACPmalonyl-[acyl-carrier-protein] C-acyltransferase (decarboxylating) | 3-methylbutanoyl-ACP,isovaleryl-ACP + H+ + Malonyl-[acyl-carrier protein] => 5-methyl-3-oxo-hexanoyl-ACP + acyl carrier protein + CO2 | cytosol | 2.3.1.41 | ERR1203923.contigs.RAST.CDS.1581 and ERR1203923.contigs.RAST.CDS.1586 | -
5-methyl-3-oxo-hexanoyl-ACPNADP+ oxidoreductase | 5-methyl-3-oxo-hexanoyl-ACP + H+ + NADPH <=> 5-methyl-3-hydroxy-hexanoyl-ACP + NADP+ | cytosol | 1.1.1.100 | ERR1203923.contigs.RAST.CDS.467 or ERR1203923.contigs.RAST.CDS.998 or ERR1203923.contigs.RAST.CDS.2473 or ERR1203923.contigs.RAST.CDS.4111 or ERR1203923.contigs.RAST.CDS.1582 | -
5-methyl-3-hydroxy-hexanoyl-ACP hydro-lyase | 5-methyl-3-hydroxy-hexanoyl-ACP => 5-methyl-trans-hex-2-enoyl-ACP + H2O | cytosol | 4.2.1.59 | - | -
5mthex2eACP[c][e]:nad[c]P+ oxidoreductase (A-specific) | 5-methyl-trans-hex-2-enoyl-ACP + H+ + NADPH => 5-methyl-hexanoyl-ACP + NADP+ | cytosol | 1.3.1.10 | - | -
5-methyl-hexanoyl-ACPmalonyl-[acyl-carrier-protein] C-acyltransferase (decarboxylating) | 5-methyl-hexanoyl-ACP + H+ + Malonyl-[acyl-carrier protein] => 7-methyl-3-oxo-octanoyl-ACP + acyl carrier protein + CO2 | cytosol | 2.3.1.41 | ERR1203923.contigs.RAST.CDS.1586 and ERR1203923.contigs.RAST.CDS.1581 | -
7-methyl-3-oxo-octanoyl-ACPNADP+ oxidoreductase | 7-methyl-3-oxo-octanoyl-ACP + H+ + NADPH <=> 7-methyl-3-hydroxy-octanoyl-ACP + NADP+ | cytosol | 1.1.1.100 | ERR1203923.contigs.RAST.CDS.1582 or ERR1203923.contigs.RAST.CDS.467 or ERR1203923.contigs.RAST.CDS.998 or ERR1203923.contigs.RAST.CDS.4111 or ERR1203923.contigs.RAST.CDS.2473 | -
7-methyl-3-hydroxy-octanoyl-ACP hydro-lyase | 7-methyl-3-hydroxy-octanoyl-ACP => 7-methyl-trans-oct-2-enoyl-ACP + H2O | cytosol | 4.2.1.59 | - | -
7-methyl-trans-oct-2-enoyl-ACPNAD+ oxidoreductase (A-specific) | 7-methyl-trans-oct-2-enoyl-ACP + H+ + NADH => 7-methyl-octanoyl-ACP + NAD+ | cytosol | 1.3.1.9 | - | -
7-methyl-octanoyl-ACPmalonyl-[acyl-carrier-protein] C-acyltransferase (decarboxylating) | 7-methyl-octanoyl-ACP + H+ + Malonyl-[acyl-carrier protein] => 9-methyl-3-oxo-decanoyl-ACP + acyl carrier protein + CO2 | cytosol | 2.3.1.41 | ERR1203923.contigs.RAST.CDS.1586 and ERR1203923.contigs.RAST.CDS.1581 | -
9-methyl-3-oxo-decanoyl-ACPNADP+ oxidoreductase | 9-methyl-3-oxo-decanoyl-ACP + H+ + NADPH <=> 9-methyl-3-hydroxy-decanoyl-ACP + NADP+ | cytosol | 1.1.1.100 | ERR1203923.contigs.RAST.CDS.1582 or ERR1203923.contigs.RAST.CDS.998 or ERR1203923.contigs.RAST.CDS.467 or ERR1203923.contigs.RAST.CDS.4111 or ERR1203923.contigs.RAST.CDS.2473 | -
9-methyl-3-hydroxy-decanoyl-ACP hydro-lyase | 9-methyl-3-hydroxy-decanoyl-ACP => 9-methyl-trans-dec-2-enoyl-ACP + H2O | cytosol | 4.2.1.59 | - | -
9-methyl-trans-dec-2-enoyl-ACPNAD+ oxidoreductase (A-specific) | 9-methyl-trans-dec-2-enoyl-ACP + H+ + NADH => 9-methyl-decanoyl-ACP + NAD+ | cytosol | 1.3.1.9 | - | -
9-methyl-decanoyl-ACPmalonyl-[acyl-carrier-protein] C-acyltransferase (decarboxylating) | 9-methyl-decanoyl-ACP + H+ + Malonyl-[acyl-carrier protein] => 11-methyl-3-oxo-dodecanoyl-ACP + acyl carrier protein + CO2 | cytosol | 2.3.1.41 | ERR1203923.contigs.RAST.CDS.1581 and ERR1203923.contigs.RAST.CDS.1586 | -
11-methyl-3-oxo-dodecanoyl-ACPNADP+ oxidoreductase | 11-methyl-3-oxo-dodecanoyl-ACP + H+ + NADPH <=> 11-methyl-3-hydroxy-dodecanoyl-ACP + NADP+ | cytosol | 1.1.1.100 | ERR1203923.contigs.RAST.CDS.4111 or ERR1203923.contigs.RAST.CDS.2473 or ERR1203923.contigs.RAST.CDS.467 or ERR1203923.contigs.RAST.CDS.998 or ERR1203923.contigs.RAST.CDS.1582 | -
11-methyl-3-hydroxy-dodecanoyl-ACP hydro-lyase | 11-methyl-3-hydroxy-dodecanoyl-ACP => 11-methyl-trans-dodec-2-enoyl-ACP + H2O | cytosol | 4.2.1.59 | - | -
11mtddec2eACP[c][e]:nad[c]P+ oxidoreductase (A-specific) | 11-methyl-trans-dodec-2-enoyl-ACP + H+ + NADPH => 11-methyl-dodecanoyl-ACP + NADP+ | cytosol | 1.3.1.10 | - | -
11-methyl-dodecanoyl-ACPmalonyl-[acyl-carrier-protein] C-acyltransferase (decarboxylating) | 11-methyl-dodecanoyl-ACP + H+ + Malonyl-[acyl-carrier protein] => 13-methyl-3-oxo-tetra-decanoyl-ACP + acyl carrier protein + CO2 | cytosol | 2.3.1.41 | ERR1203923.contigs.RAST.CDS.1581 and ERR1203923.contigs.RAST.CDS.1586 | -
13-methyl-3-oxo-tetra-decanoyl-ACPNADP+ oxidoreductase | 13-methyl-3-oxo-tetra-decanoyl-ACP + H+ + NADPH <=> 13-methyl-3-hydroxy-tetra-decanoyl-ACP + NADP+ | cytosol | 1.1.1.100 | ERR1203923.contigs.RAST.CDS.998 or ERR1203923.contigs.RAST.CDS.467 or ERR1203923.contigs.RAST.CDS.4111 or ERR1203923.contigs.RAST.CDS.2473 or ERR1203923.contigs.RAST.CDS.1582 | -
13-methyl-3-hydroxy-tetra-decanoyl-ACP hydro-lyase | 13-methyl-3-hydroxy-tetra-decanoyl-ACP => 13-methyl-trans-tetra-dec-2-enoyl-ACP + H2O | cytosol | 4.2.1.59 | - | -
13mtmrs2eACP[c][e]:nad[c]P+ oxidoreductase (A-specific) | 13-methyl-trans-tetra-dec-2-enoyl-ACP + H+ + NADPH => 13-methyl-tetra-decanoyl-ACP + NADP+ | cytosol | 1.3.1.10 | - | -
13-methyl-tetra-decanoyl-ACPmalonyl-[acyl-carrier-protein] C-acyltransferase (decarboxylating) | 13-methyl-tetra-decanoyl-ACP + H+ + Malonyl-[acyl-carrier protein] => 15-methyl-3-oxo-hexa-decanoyl-ACP + acyl carrier protein + CO2 | cytosol | 2.3.1.41 | ERR1203923.contigs.RAST.CDS.1586 and ERR1203923.contigs.RAST.CDS.1581 | -
15-methyl-3-oxo-hexa-decanoyl-ACPNADP+ oxidoreductase | 15-methyl-3-oxo-hexa-decanoyl-ACP + H+ + NADPH <=> 15-methyl-3-hydroxy-hexa-decanoyl-ACP + NADP+ | cytosol | 1.1.1.100 | ERR1203923.contigs.RAST.CDS.1582 or ERR1203923.contigs.RAST.CDS.467 or ERR1203923.contigs.RAST.CDS.998 or ERR1203923.contigs.RAST.CDS.2473 or ERR1203923.contigs.RAST.CDS.4111 | -
15-methyl-3-hydroxy-hexa-decanoyl-ACP hydro-lyase | 15-methyl-3-hydroxy-hexa-decanoyl-ACP => 15-methyl-trans-hexa-dec-2-enoyl-ACP + H2O | cytosol | 4.2.1.59 | - | -
15mtpalm2eACP[c][e]:nad[c]P+ oxidoreductase (A-specific) | 15-methyl-trans-hexa-dec-2-enoyl-ACP + H+ + NADPH => 15-methyl-hexa-decanoyl-ACP + NADP+ | cytosol | 1.3.1.10 | - | -
4-methyl-3-oxo-hexanoyl-ACPmalonyl-[acyl-carrier-protein] C-acyltransferase (decarboxylating) | 2-methylbutanoyl-ACP,2-methylbutyryl-ACP + H+ + Malonyl-[acyl-carrier protein] => 4-methyl-3-oxo-hexanoyl-ACP + acyl carrier protein + CO2 | cytosol | 2.3.1.41 | ERR1203923.contigs.RAST.CDS.1581 and ERR1203923.contigs.RAST.CDS.1586 | -
4-methyl-3-oxo-hexanoyl-ACPNADP+ oxidoreductase | 4-methyl-3-oxo-hexanoyl-ACP + H+ + NADPH <=> 4-methyl-3-hydroxy-hexanoyl-ACP + NADP+ | cytosol | 1.1.1.100 | ERR1203923.contigs.RAST.CDS.998 or ERR1203923.contigs.RAST.CDS.467 or ERR1203923.contigs.RAST.CDS.2473 or ERR1203923.contigs.RAST.CDS.4111 or ERR1203923.contigs.RAST.CDS.1582 | -
4-methyl-3-hydroxy-hexanoyl-ACP hydro-lyase | 4-methyl-3-hydroxy-hexanoyl-ACP => 4-methyl-trans-hex-2-enoyl-ACP + H2O | cytosol | 4.2.1.59 | - | -
4mthex2eACP[c][e]:nad[c]P+ oxidoreductase (A-specific) | 4-methyl-trans-hex-2-enoyl-ACP + H+ + NADPH => 4-methyl-hexanoyl-ACP + NADP+ | cytosol | 1.3.1.10 | - | -
4-methyl-hexanoyl-ACPmalonyl-[acyl-carrier-protein] C-acyltransferase (decarboxylating) | 4-methyl-hexanoyl-ACP + H+ + Malonyl-[acyl-carrier protein] => 6-methyl-3-oxo-octanoyl-ACP + acyl carrier protein + CO2 | cytosol | 2.3.1.41 | ERR1203923.contigs.RAST.CDS.1586 and ERR1203923.contigs.RAST.CDS.1581 | -
6-methyl-3-oxo-octanoyl-ACPNADP+ oxidoreductase | 6-methyl-3-oxo-octanoyl-ACP + H+ + NADPH <=> 6-methyl-3-hydroxy-octanoyl-ACP + NADP+ | cytosol | 1.1.1.100 | ERR1203923.contigs.RAST.CDS.4111 or ERR1203923.contigs.RAST.CDS.2473 or ERR1203923.contigs.RAST.CDS.467 or ERR1203923.contigs.RAST.CDS.998 or ERR1203923.contigs.RAST.CDS.1582 | -
6-methyl-3-hydroxy-octanoyl-ACP hydro-lyase | 6-methyl-3-hydroxy-octanoyl-ACP => 6-methyl-trans-oct-2-enoyl-ACP + H2O | cytosol | 4.2.1.59 | - | -
6-methyl-trans-oct-2-enoyl-ACPNAD+ oxidoreductase (A-specific) | 6-methyl-trans-oct-2-enoyl-ACP + H+ + NADH => 6-methyl-octanoyl-ACP + NAD+ | cytosol | 1.3.1.9 | - | -
6-methyl-octanoyl-ACPmalonyl-[acyl-carrier-protein] C-acyltransferase (decarboxylating) | 6-methyl-octanoyl-ACP + H+ + Malonyl-[acyl-carrier protein] => 8-methyl-3-oxo-decanoyl-ACP + acyl carrier protein + CO2 | cytosol | 2.3.1.41 | ERR1203923.contigs.RAST.CDS.1581 and ERR1203923.contigs.RAST.CDS.1586 | -
8-methyl-3-oxo-decanoyl-ACPNADP+ oxidoreductase | 8-methyl-3-oxo-decanoyl-ACP + H+ + NADPH <=> 8-methyl-3-hydroxy-decanoyl-ACP + NADP+ | cytosol | 1.1.1.100 | ERR1203923.contigs.RAST.CDS.4111 or ERR1203923.contigs.RAST.CDS.2473 or ERR1203923.contigs.RAST.CDS.467 or ERR1203923.contigs.RAST.CDS.998 or ERR1203923.contigs.RAST.CDS.1582 | -
8-methyl-3-hydroxy-decanoyl-ACP hydro-lyase | 8-methyl-3-hydroxy-decanoyl-ACP => 8-methyl-trans-dec-2-enoyl-ACP + H2O | cytosol | 4.2.1.59 | - | -
8-methyl-trans-dec-2-enoyl-ACPNAD+ oxidoreductase (A-specific) | 8-methyl-trans-dec-2-enoyl-ACP + H+ + NADH => 8-methyl-decanoyl-ACP + NAD+ | cytosol | 1.3.1.9 | - | -
8-methyl-decanoyl-ACPmalonyl-[acyl-carrier-protein] C-acyltransferase (decarboxylating) | 8-methyl-decanoyl-ACP + H+ + Malonyl-[acyl-carrier protein] => 10-methyl-3-oxo-dodecanoyl-ACP + acyl carrier protein + CO2 | cytosol | 2.3.1.41 | ERR1203923.contigs.RAST.CDS.1581 and ERR1203923.contigs.RAST.CDS.1586 | -
10-methyl-3-oxo-dodecanoyl-ACPNADP+ oxidoreductase | 10-methyl-3-oxo-dodecanoyl-ACP + H+ + NADPH <=> 10-methyl-3-hydroxy-dodecanoyl-ACP + NADP+ | cytosol | 1.1.1.100 | ERR1203923.contigs.RAST.CDS.1582 or ERR1203923.contigs.RAST.CDS.4111 or ERR1203923.contigs.RAST.CDS.2473 or ERR1203923.contigs.RAST.CDS.467 or ERR1203923.contigs.RAST.CDS.998 | -
10-methyl-3-hydroxy-dodecanoyl-ACP hydro-lyase | 10-methyl-3-hydroxy-dodecanoyl-ACP => 10-methyl-trans-dodec-2-enoyl-ACP + H2O | cytosol | 4.2.1.59 | - | -
10mtddec2eACP[c][e]:nad[c]P+ oxidoreductase (A-specific) | 10-methyl-trans-dodec-2-enoyl-ACP + H+ + NADPH => 10-methyl-dodecanoyl-ACP + NADP+ | cytosol | 1.3.1.10 | - | -
10-methyl-dodecanoyl-ACPmalonyl-[acyl-carrier-protein] C-acyltransferase (decarboxylating) | 10-methyl-dodecanoyl-ACP + H+ + Malonyl-[acyl-carrier protein] => 12-methyl-3-oxo-tetra-decanoyl-ACP + acyl carrier protein + CO2 | cytosol | 2.3.1.41 | ERR1203923.contigs.RAST.CDS.1586 and ERR1203923.contigs.RAST.CDS.1581 | -
12-methyl-3-oxo-tetra-decanoyl-ACPNADP+ oxidoreductase | 12-methyl-3-oxo-tetra-decanoyl-ACP + H+ + NADPH <=> 12-methyl-3-hydroxy-tetra-decanoyl-ACP + NADP+ | cytosol | 1.1.1.100 | ERR1203923.contigs.RAST.CDS.1582 or ERR1203923.contigs.RAST.CDS.2473 or ERR1203923.contigs.RAST.CDS.4111 or ERR1203923.contigs.RAST.CDS.467 or ERR1203923.contigs.RAST.CDS.998 | -
12-methyl-3-hydroxy-tetra-decanoyl-ACP hydro-lyase | 12-methyl-3-hydroxy-tetra-decanoyl-ACP => 12-methyl-trans-tetra-dec-2-enoyl-ACP + H2O | cytosol | 4.2.1.59 | - | -
12mtmrs2eACP[c][e]:nad[c]P+ oxidoreductase (A-specific) | 12-methyl-trans-tetra-dec-2-enoyl-ACP + H+ + NADPH => 12-methyl-tetra-decanoyl-ACP + NADP+ | cytosol | 1.3.1.10 | - | -
12-methyl-tetra-decanoyl-ACPmalonyl-[acyl-carrier-protein] C-acyltransferase (decarboxylating) | 12-methyl-tetra-decanoyl-ACP + H+ + Malonyl-[acyl-carrier protein] => 14-methyl-3-oxo-hexa-decanoyl-ACP + acyl carrier protein + CO2 | cytosol | 2.3.1.41 | ERR1203923.contigs.RAST.CDS.1586 and ERR1203923.contigs.RAST.CDS.1581 | -
14-methyl-3-oxo-hexa-decanoyl-ACPNADP+ oxidoreductase | 14-methyl-3-oxo-hexa-decanoyl-ACP + H+ + NADPH <=> 14-methyl-3-hydroxy-hexa-decanoyl-ACP + NADP+ | cytosol | 1.1.1.100 | ERR1203923.contigs.RAST.CDS.1582 or ERR1203923.contigs.RAST.CDS.4111 or ERR1203923.contigs.RAST.CDS.2473 or ERR1203923.contigs.RAST.CDS.467 or ERR1203923.contigs.RAST.CDS.998 | -
14-methyl-3-hydroxy-hexa-decanoyl-ACP hydro-lyase | 14-methyl-3-hydroxy-hexa-decanoyl-ACP => 14-methyl-trans-hexa-dec-2-enoyl-ACP + H2O | cytosol | 4.2.1.59 | - | -
14mtpalm2eACP[c][e]:nad[c]P+ oxidoreductase (A-specific) | 14-methyl-trans-hexa-dec-2-enoyl-ACP + H+ + NADPH => 14-methyl-hexa-decanoyl-ACP + NADP+ | cytosol | 1.3.1.10 | - | -
4-methyl-pentanoyl-ACPmalonyl-[acyl-carrier-protein] C-acyltransferase (decarboxylating) | 4-methyl-pentanoyl-ACP + H+ + Malonyl-[acyl-carrier protein] => 6-methyl-3-oxo-heptanoyl-ACP + acyl carrier protein + CO2 | cytosol | 2.3.1.41 | ERR1203923.contigs.RAST.CDS.1581 and ERR1203923.contigs.RAST.CDS.1586 | -
6-methyl-3-oxo-heptanoyl-ACPNADP+ oxidoreductase | 6-methyl-3-oxo-heptanoyl-ACP + H+ + NADPH <=> 6-methyl-3-hydroxy-heptanoyl-ACP + NADP+ | cytosol | 1.1.1.100 | ERR1203923.contigs.RAST.CDS.2473 or ERR1203923.contigs.RAST.CDS.4111 or ERR1203923.contigs.RAST.CDS.467 or ERR1203923.contigs.RAST.CDS.998 or ERR1203923.contigs.RAST.CDS.1582 | -
3-oxoacyl-[acyl-carrier-protein] synthase (n-C6:0) | Butyryl-ACP (n-C4:0ACP) + H+ + Malonyl-[acyl-carrier protein] => 3-Oxohexanoyl-[acyl-carrier protein] + acyl carrier protein + CO2 | cytosol | 2.3.1.41 | ERR1203923.contigs.RAST.CDS.1586 and ERR1203923.contigs.RAST.CDS.1581 | -
3-oxoacyl-[acyl-carrier-protein] reductase (n-C6:0) | 3-Oxohexanoyl-[acyl-carrier protein] + H+ + NADPH <=> (R)-3-Hydroxyhexanoyl-[acyl-carrier protein] + NADP+ | cytosol | 1.1.1.100 | ERR1203923.contigs.RAST.CDS.467 or ERR1203923.contigs.RAST.CDS.998 or ERR1203923.contigs.RAST.CDS.4111 or ERR1203923.contigs.RAST.CDS.2473 or ERR1203923.contigs.RAST.CDS.1582 | -
6-methyl-heptanoyl-ACPmalonyl-[acyl-carrier-protein] C-acyltransferase (decarboxylating) | 6-methyl-heptanoyl-ACP + H+ + Malonyl-[acyl-carrier protein] => 8-methyl-3-oxo-nonanoyl-ACP + acyl carrier protein + CO2 | cytosol | 2.3.1.41 | ERR1203923.contigs.RAST.CDS.1586 and ERR1203923.contigs.RAST.CDS.1581 | -
8-methyl-3-oxo-nonanoyl-ACPNADP+ oxidoreductase | 8-methyl-3-oxo-nonanoyl-ACP + H+ + NADPH <=> 8-methyl-3-hydroxy-nonanoyl-ACP + NADP+ | cytosol | 1.1.1.100 | ERR1203923.contigs.RAST.CDS.2473 or ERR1203923.contigs.RAST.CDS.4111 or ERR1203923.contigs.RAST.CDS.998 or ERR1203923.contigs.RAST.CDS.467 or ERR1203923.contigs.RAST.CDS.1582 | -
3-oxoacyl-[acyl-carrier-protein] synthase (n-C8:0) | H+ + Hexanoyl-ACP (n-C6:0ACP) + Malonyl-[acyl-carrier protein] => 3-Oxooctanoyl-[acyl-carrier protein] + acyl carrier protein + CO2 | cytosol | 2.3.1.41 | ERR1203923.contigs.RAST.CDS.1586 and ERR1203923.contigs.RAST.CDS.1581 | -
3-oxoacyl-[acyl-carrier-protein] reductase (n-C8:0) | 3-Oxooctanoyl-[acyl-carrier protein] + H+ + NADPH <=> (R)-3-Hydroxyoctanoyl-[acyl-carrier protein] + NADP+ | cytosol | 1.1.1.100 | ERR1203923.contigs.RAST.CDS.1582 or ERR1203923.contigs.RAST.CDS.998 or ERR1203923.contigs.RAST.CDS.467 or ERR1203923.contigs.RAST.CDS.4111 or ERR1203923.contigs.RAST.CDS.2473 | -
8-methyl-nonanoyl-ACPmalonyl-[acyl-carrier-protein] C-acyltransferase (decarboxylating) | 8-methyl-nonanoyl-ACP + H+ + Malonyl-[acyl-carrier protein] => 10-methyl-3-oxo-undecanoyl-ACP + acyl carrier protein + CO2 | cytosol | 2.3.1.41 | ERR1203923.contigs.RAST.CDS.1586 and ERR1203923.contigs.RAST.CDS.1581 | -
10-methyl-3-oxo-undecanoyl-ACPNADP+ oxidoreductase | 10-methyl-3-oxo-undecanoyl-ACP + H+ + NADPH <=> 10-methyl-3-hydroxy-undecanoyl-ACP + NADP+ | cytosol | 1.1.1.100 | ERR1203923.contigs.RAST.CDS.467 or ERR1203923.contigs.RAST.CDS.998 or ERR1203923.contigs.RAST.CDS.4111 or ERR1203923.contigs.RAST.CDS.2473 or ERR1203923.contigs.RAST.CDS.1582 | -
3-hydroxyacyl-CoA ((R)-3-hydroxybutanoyl-CoA) | (R)-3-hydroxybutanoyl-CoA(4-) <=> crotonoyl-CoA(4-) + H2O | cytosol | 4.2.1.55 | ERR1203923.contigs.RAST.CDS.4156 | -
3-hydroxyacyl-CoA dehydrogenase (acetoacetyl-CoA) | Acetoacetyl-CoA + H+ + NADH <=> (S)-3-hydroxybutanoyl-CoA(4-) + NAD+ | cytosol | 1.1.1.35 | unknown gene and ERR1203923.contigs.RAST.CDS.4155 | -
3-hydroxyacyl-CoA dehydrogenase (3-oxohexanoyl-CoA) | 3-Oxohexanoyl-CoA + H+ + NADH <=> (S)-3-Hydroxyhexanoyl-CoA + NAD+ | cytosol | 1.1.1.35 | ERR1203923.contigs.RAST.CDS.4155 and unknown gene | -
3-hydroxyacyl-CoA dehydrogenase (3-oxooctanoyl-CoA) | 3-Oxooctanoyl-CoA + H+ + NADH <=> (S)-3-Hydroxyoctanoyl-CoA + NAD+ | cytosol | 1.1.1.35 | unknown gene and ERR1203923.contigs.RAST.CDS.4155 | -
3-hydroxyacyl-CoA dehydrogenase (3-oxodecanoyl-CoA) | 3-Oxodecanoyl-CoA + H+ + NADH <=> (S)-3-Hydroxydecanoyl-CoA + NAD+ | cytosol | 1.1.1.35 | ERR1203923.contigs.RAST.CDS.4155 and unknown gene | -
3-hydroxyacyl-CoA dehydrogenase (3-oxododecanoyl-CoA) | 3-Oxododecanoyl-CoA + H+ + NADH <=> (S)-3-Hydroxydodecanoyl-CoA + NAD+ | cytosol | 1.1.1.35 | ERR1203923.contigs.RAST.CDS.4155 and unknown gene | -
3-hydroxyacyl-CoA dehydrogenase (3-oxotetradecanoyl-CoA) | 3-Oxotetradecanoyl-CoA + H+ + NADH <=> (S)-3-Hydroxytetradecanoyl-CoA + NAD+ | cytosol | 1.1.1.35 | unknown gene and ERR1203923.contigs.RAST.CDS.4155 | -
3-hydroxyacyl-CoA dehydrogenase (3-oxohexadecanoyl-CoA) | 3-oxopalmitoyl-CoA(4-) + H+ + NADH <=> (S)-3-Hydroxyhexadecanoyl-CoA + NAD+ | cytosol | 1.1.1.35 | unknown gene and ERR1203923.contigs.RAST.CDS.4155 | -
3-hydroxyacyl-CoA dehydrogenase (2-Methylacetoacetyl-CoA) | (2S,3S)-3-hydroxy-2-methylbutanoyl-CoA(4-) + NAD+ <=> 2-methylacetoacetyl-CoA(4-) + H+ + NADH | cytosol | 1.1.1.35 | unknown gene and ERR1203923.contigs.RAST.CDS.4155 | -
3-hydroxyadipyl-CoA dehydrogenase (NADH) | (3S)-3-Hydroxyadipyl-CoA + NAD+ => H+ + NADH + 3-Oxoadipyl-CoA | cytosol | 1.1.1.35 | ERR1203923.contigs.RAST.CDS.4155 and unknown gene | -
beta-ketoacyl-ACP synthase | Acetyl-ACP + H+ + Malonyl-[acyl-carrier protein] => acyl carrier protein + Acetoacetyl-ACP + CO2 | cytosol | 2.3.1.41 | ERR1203923.contigs.RAST.CDS.1581 and ERR1203923.contigs.RAST.CDS.1586 | -
3-oxoacyl-[acyl-carrier-protein] reductase (n-C4:0) | Acetoacetyl-ACP + H+ + NADPH <=> (3R)-3-Hydroxyacyl-[acyl-carrier protein] + NADP+ | cytosol | 1.1.1.100 | ERR1203923.contigs.RAST.CDS.1582 or ERR1203923.contigs.RAST.CDS.998 or ERR1203923.contigs.RAST.CDS.467 or ERR1203923.contigs.RAST.CDS.4111 or ERR1203923.contigs.RAST.CDS.2473 | -
Fatty acid biosynthesis (n-C18:0) | Acetoacetyl-ACP + 23 H+ + 7 Malonyl-[acyl-carrier protein] + 16 NADPH => 7 acyl carrier protein + 7 CO2 + 8 H2O + 16 NADP+ + Octadecanoyl-ACP (n-C18:0ACP) | cytosol | - | - | -

Genes: ERR1203923.contigs.RAST.CDS.2473, ERR1203923.contigs.RAST.CDS.4111, ERR1203923.contigs.RAST.CDS.467, ERR1203923.contigs.RAST.CDS.998, ERR1203923.contigs.RAST.CDS.1582, ERR1203923.contigs.RAST.CDS.1586, ERR1203923.contigs.RAST.CDS.1581, ERR1203923.contigs.RAST.CDS.4156, ERR1203923.contigs.RAST.CDS.4155